One subsystem of Clostridium_sp_M62 (aitorres2/Analysis-of-Metabolic-Interactions-in-a-Synthetic-Consortium-Including-Butyrogenic-Gut-Microbes), a genome-scale metabolic model of an organism or community that the file does not name: 3 reactions and 3 genes.

reaction | equation | compartment | EC | gene rule | PMID
Acetyl-CoA:acetyl-CoA C-acetyltransferase | 2 Acetyl-CoA <=> CoA + Acetoacetyl-CoA | cytosol | 2.3.1.16, 2.3.1.9 | contig_34_83763_82588 | -
butanoyl-CoA:acetyl-CoA C-butanoyltransferase | Acetyl-CoA + Butyryl-CoA <=> CoA + 3-Oxohexanoyl-CoA | cytosol | 2.3.1.9, 2.3.1.16 | contig_34_83769_82594 | -
pyruvate ferredoxin oxidoreductase | H+ + CO2 + Acetyl-CoA + 2 Reducedferredoxin <=> Pyruvate + CoA + 2 Oxidizedferredoxin | cytosol | 1.2.7.1 | contig_5_31174_27671 | -

Subsystem: pyruvate fermentation to acetone